Pentose and glucuronate interconversions in Eubacterium sp. CAG:180
Subsystem of 1262882.0 (lanl/friendlyNets), a genome-scale metabolic model of Eubacterium sp. CAG:180. It holds 10 reactions and 9 genes.
The model file names no subsystems; reactions are grouped by the subsystem or pathway that their identifiers have in BiGG, VMH, KEGG or MetaCyc, so a group may be only a fragment of its pathway.

- Xylose ⇌ D-Lyxulose in the cytosol. D-xylose aldose-ketose-isomerase (EC 5.3.1.5), encoded by CCY91598.1.
- D-Lyxulose + ATP → D-Xylulose5-phosphate + ADP + H+ in the cytosol. ATP:D-xylulose 5-phosphotransferase (EC 2.7.1.17), encoded by CCY91597.1 or CCY91229.1.
- UTP + Glucose-1-phosphate → PPi + UDP-glucose in the cytosol. UTP:alpha-D-glucose-1-phosphate uridylyltransferase (EC 2.7.7.9), encoded by CCY91774.1.
- 2 NAD + UDP-glucose + H2O ⇌ 2 NADH + UDPglucuronate + 3 H+ in the cytosol. UDP-glucose:NAD+ 6-oxidoreductase (EC 1.1.1.22), encoded by CCY90138.1.
- D-Galacturonate ⇌ D-Tagaturonate in the cytosol. D-Galacturonate aldose-ketose-isomerase (EC 5.3.1.12), encoded by CCY90706.1.
- galacturonate ⇌ D-Tagaturonate in the cytosol. D-Galacturonate aldose-ketose-isomerase (EC 5.3.1.12), encoded by CCY90706.1.
- D-Mannonate + NAD ⇌ D-Fructuronate + NADH + H+ in the cytosol. D-Mannonate:NAD+ 5-oxidoreductase (EC 1.1.1.57), encoded by CCY90065.1.
- Glucuronate ⇌ D-Fructuronate in the cytosol. D-glucuronate aldose-ketose-isomerase (EC 5.3.1.12), encoded by CCY90706.1.
- L-Lyxitol + NADP ⇌ L-Arabinose + NADPH + H+ in the cytosol. L-Arabitol:NADP+ 1-oxidoreductase (EC 1.1.1.21), encoded by CCY90627.1.
- D-Mannonate → H2O + 2-keto-3-deoxygluconate in the cytosol. D-mannonate hydro-lyase (EC 4.2.1.8), encoded by CCY90064.1.